Cardiolipin Biosynthesis CL(i-15:0/21:0/22:0/24:0) (SMP0253186)

Organism: Homo sapiens
Category: Metabolite Pathway / Metabolic

Description
Cardiolipin (CL) is an important component of the inner mitochondrial membrane where it constitutes about 20% of the total lipid composition. It is essential for the optimal function of numerous enzymes that are involved in mitochondrial energy metabolism (Wikipedia). Cardiolipin biosynthesis occurs mainly in the mitochondria, but there also exists an alternative synthesis route for CDP-diacylglycerol that takes place in the endoplasmic reticulum. This second route may supplement this pathway. All membrane-localized enzymes are coloured dark green in the image. First, dihydroxyacetone phosphate (or glycerone phosphate) from glycolysis is used by the cytosolic enzyme glycerol-3-phosphate dehydrogenase [NAD(+)] to synthesize sn-glycerol 3-phosphate. Second, the mitochondrial outer membrane enzyme glycerol-3-phosphate acyltransferase esterifies an acyl-group to the sn-1 position of sn-glycerol 3-phosphate to form 1-acyl-sn-glycerol 3-phosphate (lysophosphatidic acid or LPA). Third, the enzyme 1-acyl-sn-glycerol-3-phosphate acyltransferase converts LPA into phosphatidic acid (PA or 1,2-diacyl-sn-glycerol 3-phosphate) by esterifying an acyl-group to the sn-2 position of the glycerol backbone. PA is then transferred to the inner mitochondrial membrane to continue cardiolipin synthesis. Fourth, magnesium-dependent phosphatidate cytidylyltransferase catalyzes the conversion of PA into CDP-diacylglycerol. Fifth, CDP-diacylglycerol--glycerol-3-phosphate 3-phosphatidyltransferase synthesizes phosphatidylglycerophosphate (PGP). Sixth, phosphatidylglycerophosphatase and protein-tyrosine phosphatase dephosphorylates PGP to form phosphatidylglycerol (PG). Last, cardiolipin synthase catalyzes the synthesis of cardiolipin by transferring a phosphatidyl group from a second CDP-diacylglycerol to PG. It requires a divalent metal cation cofactor.

References
PMID 16678169, PMID 21173190, PMID 22409430, PMID 16460752, PMID 24549054, PMID 7772607, PMID 14702039, PMID 17974005